Lactobacillus amylophilus DSM 20533 = JCM 1125 (Tjmoutinho/Lactobacillus): Porphyrin and chlorophyll metabolism
Organism: Amylolactobacillus amylophilus DSM 20533 = JCM 1125
16 reactions and 2 genes.
The model file names no subsystems; reactions are grouped by the subsystem or pathway that their identifiers have in BiGG, VMH, KEGG or MetaCyc, so a group may be only a fragment of its pathway.

reaction | equation | compartment | EC | gene rule | PMID
cobyrinate:L-glutamine amido-ligase (ADP-forming) | 2 H2O + 2 ATP + 2 L-Glutamine + Cobyrinate ⇌ 2 ADP + 2 Phosphate + 2 L-Glutamate + 2 H+ + Cob(II)yrinate diamide | cytosol | 6.3.5.11 | 1423721_._4_._peg_._1185 | -
L-Glutamate:tRNA(Glu) ligase (AMP-forming) | ATP + L-Glutamate + tRNA-Glu → PPi + AMP + H+ + L-Glutamyl-tRNA-Glu | cytosol | 6.1.1.17, 6.1.1.24 | 1423721_._4_._peg_._938 | -
Fe(II):oxygen oxidoreductase | 2 H2O + 4 fe3 → O2 + 4 H+ + 4 Fe2+ | cytosol | 1.16.3.1 | - | -
S-Adenosyl-L-methionine:uroporphyrin-III C-methyltransferase | Sirohydrochlorin + Fe2+ → 2 H+ + Siroheme | cytosol | 4.99.1.4 | - | -
ATP:cobinamide Cobeta-adenosyltransferase | ATP + H+ + Cobinamide → Triphosphate + Adenosyl cobinamide | cytosol | 2.5.1.17 | - | -
Adenosyl cobinamide kinase | ATP + Adenosyl cobinamide → ADP + H+ + Adenosyl cobinamide phosphate | cytosol | 2.7.1.156 | - | -
Adenosyl cobinamide phosphate guanyltransferase | GTP + Adenosyl cobinamide phosphate → PPi + H+ + Adenosylcobinamide-GDP | cytosol | 2.7.7.62 | - | -
Adenosylcobalamin 5'-phosphate synthase | alpha-Ribazole + Adenosylcobinamide-GDP → H+ + GMP + Calomide | cytosol | 2.7.8.26 | - | -
Nicotinate-nucleotide:dimethylbenzimidazole phospho-D-ribosyltransferase | Nicotinate ribonucleotide + Dimethylbenzimidazole → H+ + Niacin + alpha-Ribazole 5'-phosphate | cytosol | 2.4.2.21 | - | -
alpha-ribazole 5-phosphate phosphatase | H2O + alpha-Ribazole 5'-phosphate → Phosphate + alpha-Ribazole | cytosol | 3.1.3.73 | - | -
protoheme ferro-lyase (protoporphyrin-forming) | Heme + 2 H+ → Protoporphyrin + Fe2+ | cytosol | 4.99.1.1 | - | -
Protoporphyrinogen-IX:oxygen oxidoreductase | 6 H2O + 2 Protoporphyrin → 3 O2 + 2 ProtoporphyrinogenIX | cytosol | 1.3.3.4 | - | -
Coproporphyrinogen:oxygen oxidoreductase(decarboxylating) | 2 H2O + 2 CO2 + ProtoporphyrinogenIX → O2 + 2 H+ + CoproporphyrinogenIII | cytosol | 1.3.3.3 | - | -
Uroporphyrinogen-III carboxy-lyase | 4 CO2 + CoproporphyrinogenIII → 4 H+ + UroporphyrinogenIII | cytosol | 4.1.1.37 | - | -
S-Adenosyl-L-methionine:uroporphyrin-III C-methyltransferase | 2 S-Adenosyl-L-methionine + UroporphyrinogenIII → 2 S-Adenosyl-homocysteine + H+ + Precorrin 2 | cytosol | 2.1.1.107 | - | -
S-Adenosyl-L-methionine:uroporphyrin-III C-methyltransferase | NAD + Precorrin 2 → NADH + 2 H+ + Sirohydrochlorin | cytosol | 1.3.1.76 | - | -

Genes: 1423721_._4_._peg_._938, 1423721_._4_._peg_._1185